Organism: Saccharomyces cerevisiae S288C
Source: YMDB

Proteins
Probable 1-acyl-sn-glycerol-3-phosphate acyltransferase (SLC1, YDL052C, P33333); Glycerol-3-phosphate O-acyltransferase 1 (GPT1, YBL011W, P32784); Glycerol-3-phosphate O-acyltransferase 2 (GPT2, YKR067W, P36148); Lysophospholipid acyltransferase (ALE1, YOR175C, Q08548); CDP-diacylglycerol--glycerol-3-phosphate 3-phosphatidyltransferase (PGS1, YCL004W, P25578); Phosphatidate cytidylyltransferase (CDS1, YBR029C, P38221); Cardiolipin synthase (CRD1, YDL142C, Q07560); Lipase 5 (TGL5, YOR081C, Q12043); Lipase 4 (TGL4, YKR089C, P36165); Phosphatidylglycerophosphatase GEP4, mitochondrial (GEP4, YHR100C, P38812); Taz1p (N1NWI7); Cld1p (N1P9W4); Mitochondrial distribution and morphology protein 35 (MDM35, YKL053C-A, O60200); Mitochondrial distribution and morphology protein 10 (MDM10, YAL010C, P18409); Maintenance of mitochondrial morphology protein 1 (MMM1, YLL006W, P41800); Mitochondrial distribution and morphology protein 34 (MDM34, YGL219C, P53083); Phosphatidate cytidylyltransferase, mitochondrial (TAM41, YGR046W, P53230); Protein UPS1, mitochondrial (UPS1, YLR193C, Q05776); Lysophosphatidic acid:oleoyl-CoA acyltransferase 1 (LOA1, YPR139C, Q06508); Mitochondrial distribution and morphology protein 12 (MDM12, YOL009C, Q92328)

Metabolites
Coenzyme A; Glycerol 3-phosphate; Pyrophosphate; LPA(16:0/0:0); Cytidine triphosphate; Palmityl-CoA; Dihydroxyacetone phosphate; Cytidine monophosphate; NADPH; NADP; hexadec-2-enoyl-CoA; palmitoyl-CoA; hydron; water; phosphate; PA(16:0/16:1(9Z)); CL(14:0/18:1(11Z)/18:1(9Z)/22:1(9Z)); 1-MLCL(0:0/16:0/16:0/16:0); 2-MLCL(16:0/16:0/16:0/0:0); CDP-DG(14:0/18:1(11Z)); CDP-DG(18:1(9Z)/22:1(9Z)); PA(14:0/18:1(11Z)); PGP(14:0/18:1(11Z)); PG(14:0/18:1(11Z)); Glycerone phosphate

Reactions of these enzymes among the pathway's metabolites
1. PA(14:0/18:1(11Z)) + Hydrogen Ion + Cytidine triphosphate => Pyrophosphate + CDP-DG(14:0/18:1(11Z)); enzyme: Phosphatidate cytidylyltransferase (CDS1), Phosphatidate cytidylyltransferase, mitochondrial (TAM41)
2. CDP-DG(14:0/18:1(11Z)) + Glycerol 3-phosphate => PGP(14:0/18:1(11Z)) + Hydrogen Ion + Cytidine monophosphate; enzyme: CDP-diacylglycerol--glycerol-3-phosphate 3-phosphatidyltransferase (PGS1)
3. PGP(14:0/18:1(11Z)) + Water => Phosphate + PG(14:0/18:1(11Z)); enzyme: Phosphatidylglycerophosphatase GEP4, mitochondrial (GEP4)
4. PG(14:0/18:1(11Z)) + CDP-DG(18:1(9Z)/22:1(9Z)) => Cytidine monophosphate + Hydrogen Ion + CL(14:0/18:1(11Z)/18:1(9Z)/22:1(9Z)); enzyme: Cardiolipin synthase (CRD1)
5. CL(14:0/18:1(11Z)/18:1(9Z)/22:1(9Z)) => 1-MLCL(0:0/16:0/16:0/16:0); enzyme: Cld1p (N1P9W4)
6. 2-MLCL(16:0/16:0/16:0/0:0) => CL(14:0/18:1(11Z)/18:1(9Z)/22:1(9Z)); enzyme: Taz1p (N1NWI7)

Pathway: Cardiolipin Biosynthesis CL(14:0/18:1(11Z)/18:1(9Z)/22:1(9Z)) (PW009280)